BiGGr 562_50567: Valine, leucine, and isoleucine metabolism
Organism: Escherichia coli (genome 562.50567)
16 reactions and 15 genes.
The model file names no subsystems; reactions are grouped by the subsystem or pathway that their identifiers have in BiGG, VMH, KEGG or MetaCyc, so a group may be only a fragment of its pathway.

1. 3-isopropylmalate dehydrogenase, EC 1.1.1.85
   (2R,3S)-3-isopropylmalate(2-) + NAD(1-) -> (2S)-2-isopropyl-3-oxosuccinate(2-) + hydron + NADH(2-)  (cytosol)
   Genes: DKLOCOCN_04299

2. 2-Oxo-4-methyl-3-carboxypentanoate decarboxylation, EC 1.1.1.85
   (2S)-2-isopropyl-3-oxosuccinate(2-) + hydron -> 4-methyl-2-oxopentanoate + carbon dioxide  (cytosol)
   Genes: none (spontaneous)

3. leucine transaminase (irreversible), EC 2.6.1.42, 2.6.1.6, 2.6.1.67
   4-methyl-2-oxopentanoate + L-glutamate(1-) -> 2-oxoglutarate(2-) + L-leucine zwitterion  (cytosol)
   Genes: DKLOCOCN_05168 or DKLOCOCN_04844

4. isoleucine transaminase, EC 2.6.1.42
   2-oxoglutarate(2-) + L-isoleucine zwitterion <-> (S)-3-methyl-2-oxovalerate + L-glutamate(1-)  (cytosol)
   Genes: DKLOCOCN_05168

5. valine transaminase, EC 2.6.1.42, 2.6.1.6
   2-oxoglutarate(2-) + L-valine zwitterion <-> 3-methyl-2-oxobutanoate + L-glutamate(1-)  (cytosol)
   Genes: DKLOCOCN_05168

6. 2-isopropylmalate synthase, EC 2.3.3.13
   3-methyl-2-oxobutanoate + acetyl-CoA(4-) + water -> (2S)-2-isopropylmalate(2-) + coenzyme A(4-) + hydron  (cytosol)
   Genes: DKLOCOCN_04298

7. 2-isopropylmalate hydratase, EC 4.2.1.33
   2-isopropylmaleate(2-) + water <-> (2S)-2-isopropylmalate(2-)  (cytosol)
   Genes: DKLOCOCN_04301 and DKLOCOCN_04300

8. 2-aceto-2-hydroxybutanoate synthase, EC 2.2.1.6
   2-oxobutanoate + hydron + pyruvate -> (S)-2-acetyl-2-hydroxybutanoate + carbon dioxide  (cytosol)
   Genes: (DKLOCOCN_00328 and DKLOCOCN_00327) or (DKLOCOCN_04296 and DKLOCOCN_04295)

9. ketol-acid reductoisomerase (2-Acetolactate), EC 1.1.1.86
   (S)-2-acetyl-2-hydroxybutanoate + hydron + NADPH(4-) <-> (2R,3R)-2,3-dihydroxy-3-methylpentanoate + NADP(3-)  (cytosol)
   Genes: DKLOCOCN_05164

10. Dihydroxy-acid dehydratase (2,3-dihydroxy-3-methylpentanoate), EC 4.2.1.9
   (2R,3R)-2,3-dihydroxy-3-methylpentanoate -> (S)-3-methyl-2-oxovalerate + water  (cytosol)
   Genes: DKLOCOCN_05167

11. ketol-acid reductoisomerase (2,3-dihydroxy-3-methylbutanoate), EC 1.1.1.383, 1.1.1.86
   (R)-2,3-dihydroxy-3-methylbutanoate + NADP(3-) <-> (2S)-2-hydroxy-2-methyl-3-oxobutanoate + hydron + NADPH(4-)  (cytosol)
   Genes: DKLOCOCN_05164

12. acetolactate synthase, EC 2.2.1.6
   hydron + 2 pyruvate -> (2S)-2-hydroxy-2-methyl-3-oxobutanoate + carbon dioxide  (cytosol)
   Genes: (DKLOCOCN_04296 and DKLOCOCN_04295) or (DKLOCOCN_00328 and DKLOCOCN_00327)

13. Valine-pyruvate aminotransferase, EC 2.6.1.66
   3-methyl-2-oxobutanoate + L-alanine <-> pyruvate + L-valine zwitterion  (cytosol)
   Genes: DKLOCOCN_00449

14. dihydroxy-acid dehydratase (2,3-dihydroxy-3-methylbutanoate), EC 4.2.1.9
   (R)-2,3-dihydroxy-3-methylbutanoate -> 3-methyl-2-oxobutanoate + water  (cytosol)
   Genes: DKLOCOCN_05167

15. 3-isopropylmalate dehydratase, EC 4.2.1.33
   (2R,3S)-3-isopropylmalate(2-) <-> 2-isopropylmaleate(2-) + water  (cytosol)
   Genes: DKLOCOCN_04301 and DKLOCOCN_04300

16. L-threonine deaminase, EC 4.3.1.19
   L-threonine zwitterion -> 2-oxobutanoate + ammonium  (cytosol)
   Genes: DKLOCOCN_05166 or DKLOCOCN_00918

Genes: DKLOCOCN_05168, DKLOCOCN_04301, DKLOCOCN_04300, DKLOCOCN_00328, DKLOCOCN_00327, DKLOCOCN_04296, DKLOCOCN_04295, DKLOCOCN_05167, DKLOCOCN_04844, DKLOCOCN_04299, DKLOCOCN_05164, DKLOCOCN_04298, DKLOCOCN_05166, DKLOCOCN_00918, DKLOCOCN_00449